One subsystem of 574093.3 (emmamglass/PATHGENN), a genome-scale metabolic model of Streptococcus pneumoniae AP200: 3 reactions and 2 genes.
The model file names no subsystems; reactions are grouped by the subsystem or pathway that their identifiers have in BiGG, VMH, KEGG or MetaCyc, so a group may be only a fragment of its pathway.
Identifiers like spn:SP_0073 are KEGG genes, often of other species, which seem to stand in for this genome's matching genes.

reaction | equation | compartment | EC | gene rule | PMID
4-Methylcatechol:oxygen 2,3-oxidoreductase(decyclizing) | 4-Methylcatechol + O2 => 2-Hydroxy-5-methyl-cis,cis-muconic semialdehyde + H+ | cytosol | 1.13.11.2 | spn:SP_0073 | -
3-Methylcatechol:oxygen 2,3-oxidoreductase(decyclizing) | 3-Methylcatechol + O2 => 2-Hydroxy-6-oxo-hept-2,4-dienoate + H+ | cytosol | 1.13.11.2 | spn:SP_0073 | -
2-Hydroxy-5-Methyl-Cis,Cis-Muconate 2-Oxo-5-Methyl-Cis-Muconate Isomerase | 2-Hydroxy-5-methyl-cis,cis-muconate <=> 2-Oxo-5-methyl-cis-muconate | cytosol | 5.3.2.- | spn:SP_1017 | -

Subsystem: Xylene degradation